Cardiolipin Biosynthesis CL(14:0/20:5(5Z,8Z,11Z,14Z,17Z)/18:1(9Z)/18:0) (SMP0202295)

Organism: Homo sapiens
Category: Metabolic

Description:
Cardiolipin (CL) is an important component of the inner mitochondrial membrane where it constitutes about 20% of the total lipid composition. It is essential for the optimal function of numerous enzymes that are involved in mitochondrial energy metabolism (Wikipedia). Cardiolipin biosynthesis occurs mainly in the mitochondria, but there also exists an alternative synthesis route for CDP-diacylglycerol that takes place in the endoplasmic reticulum. This second route may supplement this pathway. All membrane-localized enzymes are coloured dark green in the image. First, dihydroxyacetone phosphate (or glycerone phosphate) from glycolysis is used by the cytosolic enzyme glycerol-3-phosphate dehydrogenase [NAD(+)] to synthesize sn-glycerol 3-phosphate. Second, the mitochondrial outer membrane enzyme glycerol-3-phosphate acyltransferase esterifies an acyl-group to the sn-1 position of sn-glycerol 3-phosphate to form 1-acyl-sn-glycerol 3-phosphate (lysophosphatidic acid or LPA). Third, the enzyme 1-acyl-sn-glycerol-3-phosphate acyltransferase converts LPA into phosphatidic acid (PA or 1,2-diacyl-sn-glycerol 3-phosphate) by esterifying an acyl-group to the sn-2 position of the glycerol backbone. PA is then transferred to the inner mitochondrial membrane to continue cardiolipin synthesis. Fourth, magnesium-dependent phosphatidate cytidylyltransferase catalyzes the conversion of PA into CDP-diacylglycerol. Fifth, CDP-diacylglycerol--glycerol-3-phosphate 3-phosphatidyltransferase synthesizes phosphatidylglycerophosphate (PGP). Sixth, phosphatidylglycerophosphatase and protein-tyrosine phosphatase dephosphorylates PGP to form phosphatidylglycerol (PG). Last, cardiolipin synthase catalyzes the synthesis of cardiolipin by transferring a phosphatidyl group from a second CDP-diacylglycerol to PG. It requires a divalent metal cation cofactor.

Reactions among these elements:
1. Dihydroxyacetone phosphate + NADH => Glycerol 3-phosphate + NAD; enzyme: Glycerol-3-phosphate dehydrogenase [NAD(+)], cytoplasmic (GPD1)
2. CDP-DG(14:0/20:5(5Z,8Z,11Z,14Z,17Z)) + Glycerol 3-phosphate => PGP(14:0/20:5(5Z,8Z,11Z,14Z,17Z)) + Cytidine monophosphate; enzyme: CDP-diacylglycerol--glycerol-3-phosphate 3-phosphatidyltransferase, mitochondrial
3. Tetradecanoyl-CoA  + Glycerol 3-phosphate => Coenzyme A + LysoPA(14:0/0:0); enzyme: Glycerol-3-phosphate acyltransferase (GPAM), glycerol-3-phosphate acyltransferase
4. LysoPA(14:0/0:0) + Eicosapentaenoyl-CoA => Coenzyme A + PA(14:0/20:5(5Z,8Z,11Z,14Z,17Z)); enzyme: 1-Acyl-sn-glycerol-3-phosphate acyltransferase epsilon

Proteins:
Glycerol-3-phosphate dehydrogenase [NAD(+)], cytoplasmic (GPD1, P21695); 1-Acyl-sn-glycerol-3-phosphate acyltransferase epsilon (AGPAT5, Q9NUQ2); Phosphatidate cytidylyltransferase 2 (CDS2, O95674); CDP-diacylglycerol--glycerol-3-phosphate 3-phosphatidyltransferase, mitochondrial (PGS1, Q32NB8); Phosphatidylglycerophosphatase and protein-tyrosine phosphatase 1 (PTPMT1, Q8WUK0); Cardiolipin synthase (CRLS1, Q9UJA2); Glycerol-3-phosphate acyltransferase

Genes in the diagram:
GPAM

Metabolites:
CDP-DG(14:0/20:5(5Z,8Z,11Z,14Z,17Z)); CDP-DG(18:1(9Z)/18:0); Coenzyme A; Cytidine monophosphate; Cytidine triphosphate; Dihydroxyacetone phosphate; Eicosapentaenoyl-CoA; Glycerol 3-phosphate; Hydrogen Ion; LysoPA(14:0/0:0); NAD; NADH; PA(14:0/20:5(5Z,8Z,11Z,14Z,17Z)); PG(16:0/16:0); PGP(14:0/20:5(5Z,8Z,11Z,14Z,17Z)); Phosphate; Pyrophosphate; Tetradecanoyl-CoA ; Water

References:
PMID 16678169, PMID 21173190, PMID 22409430, PMID 16460752, PMID 24549054, PMID 7772607, PMID 14702039, PMID 17974005